KBase model GCF_000583875.1: Lipopolysaccharide biosynthesis
Organism: Chlamydia avium 10DC88
18 reactions and 6 genes.
The model file names no subsystems; reactions are grouped by the subsystem or pathway that their identifiers have in BiGG, VMH, KEGG or MetaCyc, so a group may be only a fragment of its pathway.

1. phosphoenolpyruvate:D-arabinose-5-phosphate C-(1-carboxyvinyl)transferase (phosphate-hydrolysing, 2-carboxy-2-oxoethyl-forming), EC 2.5.1.55, 4.1.2.16
   H2O + Phosphoenolpyruvate + D-Arabinose5-phosphate -> Phosphate + 3-Deoxy-D-manno-octulosonate8-phosphate  (cytosol)
   Genes: RT28_RS03930

2. 3-Deoxy-D-manno-octulosonate-8-phosphate 8-phosphohydrolase, EC 3.1.3.45
   H2O + 3-Deoxy-D-manno-octulosonate8-phosphate -> Phosphate + KDO  (cytosol)

3. CTP:3-deoxy-D-manno-octulosonate cytidylyltransferase, EC 2.7.7.38
   CTP + KDO -> PPi + H+ + CMP-KDO  (cytosol)
   Genes: RT28_RS01790

4. CMP-3-deoxy-D-manno-oct-2-ulosonate:(KDO)-lipid IVA 3-deoxy-D-manno-oct-2-ulosonate transferase, EC 2.4.99.13
   CMP-KDO + KDO-lipid IV(A) -> CMP + H+ + kdo2-lipid iva  (cytosol)

5. Endotoxin Synthesis (lauroyl transferase), EC 2.3.1.-, 2.3.1.241
   kdo2-lipid iva + Dodecanoyl-ACP -> Lauroyl-KDO2-lipid IV(A) + ACP  (cytosol)
   Genes: RT28_RS02150

6. Endotoxin Synthesis (myristoyl transferase), EC 2.3.1.-
   Lauroyl-KDO2-lipid IV(A) + Myristoyl-ACP -> kdo2-lipid a + ACP  (cytosol)

7. CMP-3-deoxy-D-manno-oct-2-ulosonate:lipid IVA 3-deoxy-D-manno-oct-2-ulosonate transferase, EC 2.4.99.12
   CMP-KDO + Lipid IV(A) -> CMP + H+ + KDO-lipid IV(A)  (cytosol)

8. (R)-3-Hydroxytetradecanoly-[acyl-carrier-protein]:UDP-N-acetyl-glucosamine 3-O-(3-hydroxytetradecanoyl)transferase, EC 2.3.1.129
   UDP-N-acetylglucosamine + H+ + HMA -> UDP-3-O-(beta-hydroxymyristoyl)-N-acetylglucosamine + ACP  (cytosol)

9. UDP-3-O-[(3R)-3-hydroxymyristoyl]-N-acetylglucosamine amidohydrolase, EC 3.5.1.108
   H2O + UDP-3-O-(beta-hydroxymyristoyl)-N-acetylglucosamine <-> Acetate + UDP-3-O-(beta-hydroxymyristoyl)-D-glucosamine  (cytosol)
   Genes: RT28_RS04285

10. (3R)-3-hydroxymyristoyl-[acyl-carrier protein]:UDP-3-O-[(3R)-3-hydroxymyristoyl]-alpha-D-glucosamine N-acetyltransferase, EC 2.3.1.191
   UDP-3-O-(beta-hydroxymyristoyl)-D-glucosamine + HMA -> UDP-2,3-bis(3-hydroxytetradecanoyl)glucosamine + ACP  (cytosol)
   Genes: RT28_RS01360

11. UDP-2,3-bis(3-hydroxytetradecanoyl)glucosamine:2,3-bis-(3-hydroxytetradecanoyl)-alpha-D-glucosaminyl-1-phosphate 2,3-bis(3-hydroxytetradecanoyl)-glucosaminyltransferase, EC 2.4.1.182
   UDP-2,3-bis(3-hydroxytetradecanoyl)glucosamine + Lipid X -> UDP + Lipid A disaccharide  (cytosol)

12. ATP:2,3,2',3'-tetrakis(3-hydroxytetradecanoyl)-D-glucosaminyl-beta-D-1,6-glucosaminyl-alpha-phosphate 4-O'-phosphotransferase, EC 2.7.1.130
   ATP + Lipid A disaccharide <-> ADP + H+ + Lipid IV(A)  (cytosol)
   Genes: RT28_RS00210

13. UDP-2,3-bis[(3R)-3-hydroxymyristoyl]-alpha-D-glucosamine 2,3-bis[(3R)-3-hydroxymyristoyl]-beta-D-glucosaminyl 1-phosphate phosphohydrolase, EC 3.6.1.54
   H2O + UDP-2,3-bis(3-hydroxytetradecanoyl)glucosamine -> 2 H+ + UMP + Lipid X  (cytosol)

14. D-glycero-beta-D-manno-heptose-7-phosphate aldose-ketose-isomerase, EC 5.3.1.28
   Sedoheptulose7-phosphate -> D-Glycero-D-manno-heptose7-phosphate  (cytosol)

15. ATP:D-glycero-beta-D-manno-heptose 7-phosphate 1-phosphotransferase, EC 2.7.1.167
   ATP + D-Glycero-D-manno-heptose7-phosphate -> ADP + H+ + D-Glycero-D-manno-heptose1-7-bisphosphate  (cytosol)

16. D-glycero-beta-D-manno-heptose 1,7-bisphosphate 7-phosphohydrolase, EC 3.1.3.82
   H2O + D-Glycero-D-manno-heptose1-7-bisphosphate -> Phosphate + D-Glycero-D-manno-heptose1-phosphate  (cytosol)

17. ATP:D-glycero-beta-D-manno-heptose 1-phosphate adenylyltransferase, EC 2.7.7.70
   ATP + D-Glycero-D-manno-heptose1-phosphate -> PPi + ADP-D-glycero-D-manno-heptose  (cytosol)

18. ADP-D-glycero-D-manno-heptose 6-epimerase, EC 5.1.3.20
   ADP-D-glycero-D-manno-heptose -> ADP-L-glycero-D-manno-heptose  (cytosol)